A KEGG organism pathway
Organism: Arthrobacter sp. ATA002 (Prokaryotes > Bacteria > Actinomycetota > Arthrobacter)
Projected from a reference pathway through KEGG orthologs, so not all of it need apply to this organism.
Only part of this genome's gene assignments is listed here.

## Reactions
- Glycerol => sn-Glycerol 3-phosphate. ATP + Glycerol <=> ADP + sn-Glycerol 3-phosphate (R00847, EC 2.7.1.30). Catalysed by glycerol kinase: glpK (OL239_08725).
- Glycerone => Glycerone phosphate. Phosphoenolpyruvate + Glycerone <=> Pyruvate + Glycerone phosphate (R01012, EC 2.7.1.121). Catalysed by phosphoenolpyruvate---glycerone phosphotransferase subunit DhaL: dhaL (OL239_00565); phosphoenolpyruvate---glycerone phosphotransferase subunit DhaM: dhaM (OL239_00560).

This pathway is Glycerolipid metabolism - Arthrobacter sp. ATA002.
KEGG pathway arta00561
Class: Metabolism > Lipid metabolism
